479437.5 (emmamglass/PATHGENN): Streptomycin biosynthesis
Organism: Eggerthella lenta DSM 2243
6 reactions and 6 genes.
The model file names no subsystems; reactions are grouped by the subsystem or pathway that their identifiers have in BiGG, VMH, KEGG or MetaCyc, so a group may be only a fragment of its pathway.
Gene identifiers with a prefix, such as ele:Elen_2049, appear to be sequence matches in KEGG and can belong to other species.

1. Dttp:Alpha-D-Glucose-1-Phosphate Thymidylyltransferase (rxn33715_c), EC 2.7.7.24
   TTP + Glucose-1-phosphate ⇌ dTDPglucose + PPi  (cytosol)
   Genes: ele:Elen_2049

2. Dtdp-Glucose 4,6-Dehydratase (rxn33182_c), EC 4.2.1.46
   dTDPglucose → dTDP-4-oxo-6-deoxy-D-glucose + H2O  (cytosol)
   Genes: ele:Elen_2044

3. dTDP-4-dehydro-6-deoxy-D-glucose 3,5-epimerase (rxn02000_c), EC 5.1.3.13
   dTDP-4-oxo-6-deoxy-D-glucose ⇌ dTDP-4-oxo-L-rhamnose  (cytosol)
   Genes: ele:Elen_2043

4. Dtdp-4-Dehydrorhamnose Reductase (rxn32259_c), EC 1.1.1.133
   NADPH + H+ + dTDP-4-oxo-L-rhamnose ⇌ dTDP-rhamnose + NADP  (cytosol)
   Genes: ele:Elen_2048

5. myo-Inositol:NAD+ 2-oxidoreductase (rxn00879_c), EC 1.1.1.18
   L-Inositol + NAD ⇌ 2-Inosose + NADH + H+  (cytosol)
   Genes: agv:OJF2_43990

6. Hexokinase (rxn34232_c), EC 2.7.1.1, 2.7.1.2
   ATP + D-Glucose ⇌ ADP + H+ + D-glucose-6-phosphate  (cytosol)
   Genes: ele:Elen_2151

Genes: ele:Elen_2049, ele:Elen_2044, ele:Elen_2043, ele:Elen_2048, agv:OJF2_43990, ele:Elen_2151